Cardiolipin Biosynthesis CL(i-13:0/a-21:0/i-14:0/a-17:0) (SMP0056381, PW057299)

Organism: Homo sapiens
Category: Disease

Description
Cardiolipin (CL) is an important component of the inner mitochondrial membrane where it constitutes about 20% of the total lipid composition. It is essential for the optimal function of numerous enzymes that are involved in mitochondrial energy metabolism. (Wikipedia) Cardiolipin biosynthesis occurs mainly in the mitochondria, but there also exists an alternative synthesis route for CDP-diacylglycerol that takes place in the endoplasmic reticulum. This second route may supplement this pathway. All membrane-localized enzymes are coloured dark green in the image. First, dihydroxyacetone phosphate (or glycerone phosphate) from glycolysis is used by the cytosolic enzyme glycerol-3-phosphate dehydrogenase [NAD(+)] to synthesize sn-glycerol 3-phosphate. Second, the mitochondrial outer membrane enzyme glycerol-3-phosphate acyltransferase esterifies an acyl-group to the sn-1 position of sn-glycerol 3-phosphate to form 1-acyl-sn-glycerol 3-phosphate (lysophosphatidic acid or LPA). Third, the enzyme 1-acyl-sn-glycerol-3-phosphate acyltransferase converts LPA into phosphatidic acid (PA or 1,2-diacyl-sn-glycerol 3-phosphate) by esterifying an acyl-group to the sn-2 position of the glycerol backbone. PA is then transferred to the inner mitochondrial membrane to continue cardiolipin synthesis. Fourth, magnesium-dependent phosphatidate cytidylyltransferase catalyzes the conversion of PA into CDP-diacylglycerol. Fifth, CDP-diacylglycerol--glycerol-3-phosphate 3-phosphatidyltransferase synthesizes phosphatidylglycerophosphate (PGP). Sixth, phosphatidylglycerophosphatase and protein-tyrosine phosphatase dephosphorylates PGP to form phosphatidylglycerol (PG). Last, cardiolipin synthase catalyzes the synthesis of cardiolipin by transferring a phosphatidyl group from a second CDP-diacylglycerol to PG. It requires a divalent metal cation cofactor. Newly synthesized cardiolipins undergo remodeling, a process carried out by the enzyme tafazzin. A mutated tafazzin gene disrupts this post-synthetic remodeling and causes Barth syndrome (BTHS), an X-linked human disease (PMID: 16973164). BTHS patients seem to lack acyl specificity and consequently, many potential cardiolipin species can exist (PMID: 16226238).

Proteins
Phosphatidate cytidylyltransferase 2 (CDS2, O95674); Cardiolipin synthase (CRLS1, Q9UJA2); CDP-diacylglycerol--glycerol-3-phosphate 3-phosphatidyltransferase, mitochondrial (PGS1, Q32NB8); Glycerol-3-phosphate acyltransferase 1, mitochondrial (GPAM, Q9HCL2); Glycerol-3-phosphate dehydrogenase [NAD(+)], cytoplasmic (GPD1, P21695); Phosphatidylglycerophosphatase and protein-tyrosine phosphatase 1 (PTPMT1, Q8WUK0); 1-acyl-sn-glycerol-3-phosphate acyltransferase epsilon (AGPAT5, Q9NUQ2)

Metabolites
Anteisoheneicosanoyl-CoA; CDP-DG(i-13:0/a-21:0); CDP-DG(i-14:0/a-17:0); CL(i-13:0/a-21:0/i-14:0/a-17:0); Coenzyme A; Cytidine monophosphate; Cytidine triphosphate; Dihydroxyacetone phosphate; Glycerol 3-phosphate; Hydrogen Ion; Isotridecanoyl-CoA; LPA(i-13:0/0:0); NAD; NADH; PA(i-13:0/a-21:0); PG(i-13:0/a-21:0); PGP(i-13:0/a-21:0); Phosphate; Pyrophosphate; Water

Steps
1. NADH + Dihydroxyacetone phosphate + Hydrogen Ion => NAD + Glycerol 3-phosphate; catalyst: Glycerol-3-phosphate dehydrogenase [NAD(+)], cytoplasmic (GPD1)
2. Isotridecanoyl-CoA + Glycerol 3-phosphate => Coenzyme A + LPA(i-13:0/0:0); catalyst: Glycerol-3-phosphate acyltransferase 1, mitochondrial (GPAM)
3. LPA(i-13:0/0:0) + Anteisoheneicosanoyl-CoA => Coenzyme A + PA(i-13:0/a-21:0); catalyst: 1-acyl-sn-glycerol-3-phosphate acyltransferase epsilon (AGPAT5)
4. Cytidine triphosphate + PA(i-13:0/a-21:0) => Pyrophosphate + CDP-DG(i-13:0/a-21:0); catalyst: Phosphatidate cytidylyltransferase 2 (CDS2); EC 2.7.7.41
5. CDP-DG(i-13:0/a-21:0) + Glycerol 3-phosphate => Cytidine monophosphate + PGP(i-13:0/a-21:0); catalyst: CDP-diacylglycerol--glycerol-3-phosphate 3-phosphatidyltransferase, mitochondrial (PGS1); EC 2.7.8.5
6. PGP(i-13:0/a-21:0) + Water => PG(i-13:0/a-21:0) + Phosphate; catalyst: Phosphatidylglycerophosphatase and protein-tyrosine phosphatase 1 (PTPMT1)
7. CDP-DG(i-14:0/a-17:0) + PG(i-13:0/a-21:0) => Cytidine monophosphate + CL(i-13:0/a-21:0/i-14:0/a-17:0); catalyst: Cardiolipin synthase (CRLS1)

Linked pathways
Glycolysis via Dihydroxyacetone phosphate

References
PMID 16678169, PMID 21173190, PMID 22409430, PMID 18238778, PMID 16460752, PMID 24549054, PMID 7772607, PMID 14702039, PMID 17974005